muropeptide degradation in an organism or community that the file does not name
Subsystem of filtered-Reactions.tbl (DriesClose/Validation-PaRMMoSaHN), a genome-scale metabolic model of an organism or community that the file does not name. It holds 12 reactions and 2 genes.

1. L-cysteinylglycine dipeptidase (rxn00650_c0), EC 3.4.13.18
   H2O + Cys-Gly => L-Cysteine + Glycine  (cytosol)
   Genes: NOEMGP_02995 or NOEMGP_09650
   KEGG R00899; MetaNetX MNXR95828

2. Nalpha-(beta-alanyl)-L-histidine hydrolase (rxn00865_c0), EC 3.4.13.18
   H2O + Carnosine <=> beta-Alanine + L-Histidine  (cytosol)
   Genes: NOEMGP_02995 or NOEMGP_09650
   KEGG R01166; MetaNetX MNXR106849

3. alpha-Aminobutyryl histidine hydrolase (rxn01464_c0), EC 3.4.13.18
   H2O + Homocarnosine <=> L-Histidine + GABA  (cytosol)
   Genes: NOEMGP_02995 or NOEMGP_09650
   KEGG R01992; MetaNetX MNXR95133

4. L-alanyl-gamma-L-glutamate peptidase (rxn08775_c0), EC 3.4.13.18
   H2O + L-alanine-L-glutamate <=> L-Glutamate + L-Alanine  (cytosol)
   Genes: NOEMGP_02995 or NOEMGP_09650
   MetaNetX MNXR101011

5. aminopeptidase (rxn12633_c0), EC 3.4.13.18
   H2O + ala-L-asp-L => L-Aspartate + L-Alanine  (cytosol)
   Genes: NOEMGP_02995 or NOEMGP_09650
   MetaNetX MNXR123344

6. aminopeptidase (rxn12635_c0), EC 3.4.13.18
   H2O + Gly-Met => L-Methionine + Glycine  (cytosol)
   Genes: NOEMGP_02995 or NOEMGP_09650
   MetaNetX MNXR123343

7. aminopeptidase (rxn12637_c0), EC 3.4.13.18
   H2O + gly-asp-L => L-Aspartate + Glycine  (cytosol)
   Genes: NOEMGP_02995 or NOEMGP_09650
   MetaNetX MNXR123354

8. aminopeptidase (rxn12639_c0), EC 3.4.13.18
   H2O + Ala-Gln => L-Glutamine + L-Alanine  (cytosol)
   Genes: NOEMGP_02995 or NOEMGP_09650
   MetaNetX MNXR123345

9. aminopeptidase (rxn12641_c0), EC 3.4.13.18
   H2O + L-alanylglycine => L-Alanine + Glycine  (cytosol)
   Genes: NOEMGP_02995 or NOEMGP_09650
   MetaNetX MNXR123346

10. aminopeptidase (rxn12642_c0), EC 3.4.13.18
   H2O + Ala-His => L-Alanine + L-Histidine  (cytosol)
   Genes: NOEMGP_02995 or NOEMGP_09650
   MetaNetX MNXR123347

11. aminopeptidase (rxn12643_c0), EC 3.4.13.18
   H2O + Ala-Leu => L-Alanine + L-Leucine  (cytosol)
   Genes: NOEMGP_02995 or NOEMGP_09650
   MetaNetX MNXR123348

12. aminopeptidase (rxn12646_c0), EC 3.4.13.18
   H2O + Gly-Gln => L-Glutamine + Glycine  (cytosol)
   Genes: NOEMGP_02995 or NOEMGP_09650
   MetaNetX MNXR123351

Genes: NOEMGP_02995, NOEMGP_09650